One subsystem of Nostoc-punctiforme (paromita98/RECONSTRUCTION-OF-GENOME-SCALE-METABOLIC-MODEL), a genome-scale metabolic model of Nostoc punctiforme: 9 reactions and 5 genes.

reaction | equation | compartment | EC | gene rule | PMID
5,10-methylenetetrahydrofolate:NADP+ oxidoreductase | NADP + 5-10-Methylenetetrahydrofolate ⇌ NADPH + 5-10-Methenyltetrahydrofolate | cytosol | 1.5.1.5 | NC_010628_1_4753474_4754331 | -
5,10-Methenyltetrahydrofolate 5-hydrolase(decyclizing) | H2O + 5-10-Methenyltetrahydrofolate ⇌ H+ + 10-Formyltetrahydrofolate | cytosol | 3.5.4.9 | NC_010628_1_4753474_4754331 | -
10-Formyltetrahydrofolate amidohydrolase | H2O + 10-Formyltetrahydrofolate → H+ + Formate + Tetrahydrofolate | cytosol | 3.5.1.10 | NC_010628_1_656593_657420 | -
Formate:tetrahydrofolate ligase (ADP-forming) | ATP + Formate + Tetrahydrofolate → Phosphate + ADP + 10-Formyltetrahydrofolate | cytosol | 6.3.4.3 | - | -
5,10-Methylenetetrahydrofolate:glycine hydroxymethyltransferase | H2O + Glycine + 5-10-Methylenetetrahydrofolate ⇌ L-Serine + Tetrahydrofolate | cytosol | 2.1.2.1 | NC_010628_1_6385449_6386729 | -
5,10-methylenetetrahydromethanopterin:glycine hydroxymethyltransferase | L-Serine + H4MPT → H2O + Glycine + 5,10-Methylenetetrahydromethanopterin | cytosol | 2.1.2.1 | NC_010628_1_6385449_6386729 | - Closed in the default model.
5-methyltetrahydrofolate:ferredoxin oxidoreductase | 2 H+ + 5-10-Methylenetetrahydrofolate + 2 Reducedferredoxin → 5-Methyltetrahydrofolate + 2 Oxidizedferredoxin | cytosol | 1.5.7.1 | NC_010628_1_6278578_6277703 | -
5-Methyltetrahydrofolate:L-homocysteine S-methyltransferase | Homocysteine + 5-Methyltetrahydrofolate → L-Methionine + Tetrahydrofolate | cytosol | 2.1.1.13 | NC_010628_1_99053_102535 | -
5-methyltetrahydropteroyltri-L-glutamate:L-selenohomocysteine Se-methyltransferase | 5-Methyltetrahydropteroyltri-L-glutamate + Selenohomocysteine ⇌ Tetrahydropteroyltri-L-glutamate + Selenomethionine | cytosol | 2.1.1.13 | NC_010628_1_99053_102535 | -

Genes: NC_010628_1_656593_657420, NC_010628_1_6385449_6386729, NC_010628_1_99053_102535, NC_010628_1_4753474_4754331, NC_010628_1_6278578_6277703

Subsystem: folate transformations I